AGORA2 Acinetobacter baumannii OIFC143: Nitrogen metabolism
Organism: Acinetobacter baumannii OIFC143
3 reactions and 3 genes.

1. nitrate reductase NADH, EC 1.7.1.1
   H+ + NADH + Nitrate → H2O + NAD+ + Nitrite  (cytosol)
   Genes: 903893.3.3366_34.peg or 903893.3.3368_37.peg

2. nitrate reductase NADPH, EC 1.7.1.3
   H+ + NADPH + Nitrate → H2O + NADP+ + Nitrite  (cytosol)
   Genes: 903893.3.3366_34.peg or 903893.3.3368_37.peg

3. Ureidoglycolate hydrolase, EC 3.5.3.19
   H2O + 2 H+ + (-)-Ureidoglycolate → CO2 + glyoxylate + 2 Ammonium  (cytosol)
   Genes: ACIN5143_RS14370